Porphyrin and chlorophyll metabolism in Synechocystis sp. PCC 6803
Subsystem of blankName (emilpaulitz/PCM), a genome-scale metabolic model of Synechocystis sp. PCC 6803. It holds 50 reactions and 56 genes.

reaction | equation | compartment | EC | gene rule | PMID
aminomethyltransferase | Folinic acid + H+ <-> H2O + 5,10-Methenyltetrahydrofolate | cytosol | 2.1.2.10 | sll0171 | -
glutamyl-tRNA reductase | L-Glutamyl-tRNA(Glu) + H+ + NADPH -> (S)-4-Amino-5-oxopentanoate + NADP+ + tRNA(Glu) | cytosol | 1.2.1.70 | slr1808 | -
glutamate-1-semialdehyde aminotransferase | (S)-4-Amino-5-oxopentanoate -> 5-Aminolevulinate | cytosol | 5.4.3.8 | sll0017 | -
porphobilinogen synthase | 2 5-Aminolevulinate -> 2 H2O + H+ + Porphobilinogen | cytosol | 4.2.1.24 | sll1994 | -
hydroxymethylbilane synthase | H2O + 4 Porphobilinogen -> 4 H+ + Hydroxymethylbilane + 4 Ammonia | cytosol | 2.5.1.61 | slr1887 | -
uroporphyrinogen-III synthase | Hydroxymethylbilane -> H2O + Uroporphyrinogen III | cytosol | 4.2.1.75 | sll0166 | -
uroporphyrinogen methyltransferase | 2 S-Adenosyl-L-methionine + Uroporphyrinogen III -> 2 S-Adenosyl-L-homocysteine + Precorrin 2 + H+ | cytosol | 2.1.1.107 | sll0378 | -
precorrin-2 C20-methyltransferase | S-Adenosyl-L-methionine + Precorrin 2 -> S-Adenosyl-L-homocysteine + H+ + Precorrin 3A | cytosol | 2.1.1.130 | slr1879 | -
Precorrin 3A + Oxygen <=> Precorrin 3B (NAD) | 2 H+ + NADH + Oxygen + Precorrin 3A -> H2O + NAD+ + Precorrin 3B | cytosol | 1.14.13.83 | - | -
precorrin-3B C17-methyltransferase | S-Adenosyl-L-methionine + Precorrin 3B -> S-Adenosyl-L-homocysteine + 3 H+ + Precorrin 4 | cytosol | 2.1.1.131 | slr0969 | -
precorrin-4 C11-methyltransferase | S-Adenosyl-L-methionine + Precorrin 4 -> S-Adenosyl-L-homocysteine + H+ + Precorrin 5 | cytosol | 2.1.1.133 | slr0239 | -
Precorrin 5 <=> Precorrin 6X | S-Adenosyl-L-methionine + H2O + Precorrin 5 -> Acetate + S-Adenosyl-L-homocysteine + H+ + Precorrin 6X | cytosol | 2.1.1.152 | slr1538 | -
precorrin-6A reductase | H+ + NADPH + Precorrin 6X <-> NADP+ + Precorrin 6Y | cytosol | 1.3.1.54 | slr0252 | -
precorrin-6Y C5,15-methyltransferase (decarboxylating) | 2 S-Adenosyl-L-methionine + Precorrin 6Y -> 2 S-Adenosyl-L-homocysteine + CO2 + 2 H+ + Precorrin 8X | cytosol | 2.1.1.132 | sll0099 or slr1368 | -
precorrin-8X methylmutase | H+ + Precorrin 8X <-> Hydrogenobyrinate | cytosol | 5.4.1.2 | sll0794 or sll0916 or slr1467 | -
Hydrogenobyrinate  <=> Hydrogenobyrinate a,c diamide | 2 ATP + Reduced ferredoxin + 2 L-Glutamine + H2O + Hydrogenobyrinate -> 2 ADP + Oxidized ferredoxin + 2 L-Glutamate + H+ + Hydrogenobyrinate a,c diamide + Diphosphate | cytosol | 5.4.1.2 | sll1501 | -
phycocyanobilin oxidoreductase (ferredoxin) | Biliverdin + Reduced ferredoxin + H+ <-> Oxidized ferredoxin + (3Z)-Phycocyanobilin | cytosol | 1.3.7.5 | slr0116 | -
cobaltochelatase | ATP + Cobalt ion + H2O + Hydrogenobyrinate a,c diamide -> ADP + Cob(II)yrinate a,c diamide + 2 H+ + Orthophosphate | cytosol | 6.6.1.2 | sll1890 or slr1211 | -
cob(II)yrinic acid a,c-diamide reductase (FMN) | 2 Cob(II)yrinate a,c diamide + Reduced FMN <-> 2 Cob(I)yrinate a,c diamide + oxidized FMN + 2 H+ | cytosol | 1.16.8.1 | slr0001 | -
cob(I)yrinic acid a,c-diamide adenosyltransferase | ATP + Cob(I)yrinate a,c diamide + H+ -> Adenosyl cobyrinate a,c diamide + Triphosphate | cytosol | 2.5.1.17 | slr0260 | -
adenosylcobyric acid synthase (glutamine-hydrolysing) | Adenosyl cobyrinate a,c diamide + 4 ATP + 4 L-Glutamine + 4 H2O -> Adenosyl cobyrinate hexaamide + 4 ADP + 4 L-Glutamate + 4 H+ + 4 Orthophosphate | cytosol | 6.3.5.10 | slr0618 | -
adenosylcobinamide-phosphate synthase | Adenosyl cobyrinate hexaamide + D-1-Aminopropan-2-ol + ATP -> Adenosyl cobinamide + ADP + H+ + Orthophosphate | cytosol | 6.3.1.10 | slr1925 | -
adenosylcobinamide-phosphate synthase | Adenosyl cobyrinate hexaamide + D-1-Aminopropan-2-ol O-phosphate + ATP -> Adenosyl cobinamide phosphate + ADP + H+ + Orthophosphate | cytosol | 6.3.1.10 | slr1925 | -
Adenosyl cobinamide phosphate guanyltransferase | Adenosyl cobinamide phosphate + GTP + H+ -> Adenosine-GDP-cobinamide + Diphosphate | cytosol | 2.7.1.156 | slr0216 | -
Adenosylcobalamin 5''-phosphate synthase | Adenosine-GDP-cobinamide + alpha-Ribazole -> Cobamide coenzyme + GMP + H+ | cytosol | 2.7.8.26 | slr0636 | -
uroporphyrinogen decarboxylase (uroporphyrinogen III) | 4 H+ + Uroporphyrinogen III -> 4 CO2 + Coproporphyrinogen III | cytosol | 4.1.1.37 | slr0536 | -
coproporphyrinogen oxidase (O2 required) | Coproporphyrinogen III + 2 H+ + Oxygen -> 2 CO2 + 2 H2O + Protoporphyrinogen IX | cytosol | 1.3.3.3 | sll1185 | -
protoporphyrinogen oxidase (aerobic) | 1.5 Oxygen + Protoporphyrinogen IX -> 3 H2O + Protoporphyrin | cytosol | 1.3.3.4 | sll1237 or slr1790 | -
Ferrochelatase | Fe2+ + Protoporphyrin -> 2 H+ + Heme | cytosol | 4.99.1.1 | slr0839 | -
Heme O synthase | trans,trans-Farnesyl diphosphate + H2O + Heme <-> Heme O + Diphosphate | cytosol | 2.5.1.- | sll1899 | -
Heme A synthase | H2O + Heme O <-> 4 H+ + Heme A | cytosol | 1.3 | sll1898 | -
Heme oxygenase 1 | 5 H+ + 3 NADPH + 3 Oxygen + Heme -> Biliverdin + CO + Fe2+ + 3 H2O + 3 NADP+ | cytosol | 1.14.99.3 | sll1184 or sll1875 | -
Nad(p)h biliverdin reductase | Biliverdin + H+ + NADPH -> Bilirubin + NADP+ | cytosol | 1.3.1.24 | slr1784 | -
Mg-protoporphyrin IX magnesium-lyase | ATP + H2O + Magnesium cation + Protoporphyrin <-> ADP + 3 H+ + Magnesium protoporphyrin + Orthophosphate | cytosol | 6.6.1.1 | slr1030 and slr1055 and slr1777 | -
S-adenosyl-L-methionine magnesium-protoporphyrin-IX O-methyltransferase | S-Adenosyl-L-methionine + Magnesium protoporphyrin -> S-Adenosyl-L-homocysteine + Magnesium protoporphyrin monomethyl ester | cytosol | 2.1.1.11 | slr0525 | -
magnesium-protoporphyrin-IX 13-monomethyl ester,NADPH oxygen oxidoreductase (hydroxylating) | H+ + Magnesium protoporphyrin monomethyl ester + NADPH + Oxygen -> H2O + 13(1)-Hydroxy-magnesium-protoporphyrin IX 13-monomethyl ester + NADP+ | cytosol | 1.14.13.81 | sll1874 or sll1214 | -
magnesium-protoporphyrin-IX 13-monomethyl ester,NADPH oxygen oxidoreductase (hydroxylating) | H+ + 13(1)-Hydroxy-magnesium-protoporphyrin IX 13-monomethyl ester + NADPH + Oxygen -> 2 H2O + NADP+ + 13(1)-Oxo-magnesium-protoporphyrin IX 13-monomethyl ester | cytosol | 1.14.13.81 | sll1874 or sll1214 | -
magnesium-protoporphyrin-IX 13-monomethyl ester NADPH oxygen oxidoreductase (hydroxylating) | H+ + NADPH + Oxygen + 13(1)-Oxo-magnesium-protoporphyrin IX 13-monomethyl ester -> Divinylprotochlorophyllide + 2 H2O + NADP+ | cytosol | 1.14.13.81 | sll1874 or sll1214 | -
divinyl protochlorophyllide a 8-vinyl-reductase | Divinylprotochlorophyllide + H+ + NADPH -> NADP+ + Protochlorophyllide | cytosol | 1.3.1.75 | slr1923 | -
protochlorophyllide reductase iron-sulfur ATP-binding protein | 2 ATP + Reduced ferredoxin + 2 H2O + Protochlorophyllide -> 2 ADP + Chlorophyllide + Oxidized ferredoxin + H+ + 2 Orthophosphate | cytosol | 1.3.7.7 | slr0749 and slr0750 and slr0772 | -
chlorophyll a synthase | Chlorophyllide + H+ + Phytyl diphosphate -> Chlorophyll a + Diphosphate | cytosol | 2.5.1.62 | slr0056 | -
protochlorophyllide oxidoreductase | H+ + NADPH + Protochlorophyllide -> Chlorophyllide + NADP+ | cytosol | 1.3.1.33 | slr0506 | -
magnesium-protoporphyrin-IX 13-monomethyl ester,NADPH | H2O + NADP+ + 13(1)-Oxo-magnesium-protoporphyrin IX 13-monomethyl ester -> Divinylprotochlorophyllide + H+ + NADPH | cytosol | - | slr0905 | -
magnesium-protoporphyrin-IX 13-monomethyl ester,NADPH | 13(1)-Hydroxy-magnesium-protoporphyrin IX 13-monomethyl ester + NADP+ -> H+ + NADPH + 13(1)-Oxo-magnesium-protoporphyrin IX 13-monomethyl ester | cytosol | - | slr0905 | -
magnesium-protoporphyrin-IX 13-monomethyl ester,NADPH h2o oxidoreductase (hydroxylating) | H2O + Magnesium protoporphyrin monomethyl ester + NADP+ -> H+ + 13(1)-Hydroxy-magnesium-protoporphyrin IX 13-monomethyl ester + NADPH | cytosol | - | slr0905 | -
Oxygen Independent coproporphyrinogen-III oxidase | 2 S-Adenosyl-L-methionine + Coproporphyrinogen III -> 2 CO2 + 2 5''-Deoxyadenosine + 2 L-Methionine + Protoporphyrinogen IX | cytosol | 1.3.99.22 | sll1876 or sll1917 | -
Octaprenyl-hydroxybenzoate decarboxylase | 3-Octaprenyl-4-hydroxybenzoate + H+ -> 2-Octaprenylphenol + CO2 | cytosol | 4.1.1.- | sll0936 or slr1099 | -
threonine-phosphate synthase | ATP + L-Threonine -> ADP + H+ + L-Threonine O-3-phosphate | cytosol | 2.7.1.- | sll0776 | -
threonine-phosphate decarboxylase | H+ + L-Threonine O-3-phosphate -> D-1-Aminopropan-2-ol O-phosphate + CO2 | cytosol | 4.1.1.81 | sll1713 | -
uroporphyrinogen decarboxylase (uroporphyrinogen I) | 4 H+ + Uroporphyrinogen I -> 4 CO2 + Coproporphyrinogen I | cytosol | 4.1.1.37 | slr0536 | -